L-tyrosine degradation I in an organism or community that the file does not name
Subsystem of 180_genome (pavan-kumar-s/community_modelling), a genome-scale metabolic model of an organism or community that the file does not name. It holds 3 reactions and 4 genes.

reaction | equation | compartment | EC | gene rule | PMID
rxn00483_c0: L-Tryptophan:2-oxoglutarate aminotransferase | 2-Oxoglutarate + L-Tryptophan <=> L-Glutamate + Indolepyruvate | cytosol | 2.6.1.1, 2.6.1.57, 2.6.1.27 | NODE_1_82255_83433 or NODE_1_886955_885795 or NODE_1_1849522_1850661 | -
rxn01947_c0: 5-Hydroxy-L-tryptophan:2-oxoglutarate aminotransferase | 2-Oxoglutarate + 5-Hydroxy-L-tryptophan <=> L-Glutamate + 5-Hydroxyindolepyruvate | cytosol | 2.6.1.1, 2.6.1.57, 2.6.1.27 | NODE_1_82255_83433 or NODE_1_886955_885795 or NODE_1_1849522_1850661 | -
rxn00993_c0: 4-fumarylacetoacetate fumarylhydrolase | H2O + Fumarylacetoacetate => H+ + Fumarate + Acetoacetate | cytosol | 3.7.1.2 | NODE_1_2157644_2158507 | -

Genes: NODE_1_82255_83433, NODE_1_886955_885795, NODE_1_1849522_1850661, NODE_1_2157644_2158507